One subsystem of Lactobacillus acetotolerans strain NBRC 13120 (Tjmoutinho/Lactobacillus), a genome-scale metabolic model of Lactobacillus acetotolerans: 7 reactions and 7 genes.
The model file names no subsystems; reactions are grouped by the subsystem or pathway that their identifiers have in BiGG, VMH, KEGG or MetaCyc, so a group may be only a fragment of its pathway.

1. ATP:D-ribulose 5-phosphotransferase, EC 2.7.1.16, 2.7.1.47
   ATP + D-Ribulose ⇌ ADP + H+ + D-Ribulose5-phosphate  (cytosol)
   Genes: 1600_._4_._peg_._1563

2. D-xylose aldose-ketose-isomerase, EC 5.3.1.5
   Xylose ⇌ D-Lyxulose  (cytosol)
   Genes: 1600_._4_._peg_._1096

3. UTP:alpha-D-glucose-1-phosphate uridylyltransferase, EC 2.7.7.9
   UTP + Glucose-1-phosphate ⇌ PPi + UDP-glucose  (cytosol)
   Genes: 1600_._4_._peg_._1254

4. rxn05122, EC 3.2.1.67
   H2O + Digalacturonate ⇌ 2 D-Galacturonate  (cytosol)
   Genes: 1600_._4_._peg_._331

5. L-Arabitol:NADP+ 1-oxidoreductase, EC 1.1.1.21
   NADP + L-Lyxitol ⇌ NADPH + H+ + L-Arabinose  (cytosol)
   Genes: 1600_._4_._peg_._60

6. L-Arabinose aldose-ketose-isomerase, EC 5.3.1.4
   L-Arabinose ⇌ L-Ribulose  (cytosol)
   Genes: 1600_._4_._peg_._1104

7. L-xylulose 1-phosphate glycolaldehyde-lyase (glycerone-phosphate-forming), EC 4.1.2.19
   L-Xylulose 1-phosphate ⇌ Glycerone-phosphate + Glycolaldehyde  (cytosol)
   Genes: 1600_._4_._peg_._1270

Subsystem: Pentose and glucuronate interconversions